# Metabolic pathways - Pseudomonas sp. ML2-2023-6 (part 4 of 6)
KEGG pathway psmz01100
Organism: Pseudomonas sp. ML2-2023-6 (Prokaryotes > Bacteria > other Gammaproteobacteria > Pseudomonas)
The steps and any description are KEGG's general ones. This genome's genes are matched to them by orthology.
Only part of this genome's gene assignments is listed here.

[Thiamine biosynthesis, prokaryotes, AIR (+ DXP/glycine) => TMP/TPP (module M00895, partly present)]
9. Thiamin monophosphate <=> Thiamin diphosphate. ATP + Thiamin monophosphate <=> ADP + Thiamin diphosphate (R00617, EC 2.7.4.16). Catalysed by thiamine-monophosphate kinase: thiL (V6L79_05830).

[Deoxyribonucleotide biosynthesis, ADP/GDP/CDP/UDP => dATP/dGTP/dCTP/dUTP (module M00053, partly present)]
1. ADP <=> dADP. Reaction R02017.
2. dADP <=> dATP. ATP + dADP <=> ADP + dATP (R01137, EC 2.7.4.6). Catalysed by nucleoside-diphosphate kinase: ndk.
3. New starting compound: GDP <=> dGDP. Reaction R02019.
4. dGDP <=> dGTP. ATP + dGDP <=> ADP + dGTP (R01857, EC 2.7.4.6). Catalysed by nucleoside-diphosphate kinase: ndk.
5. New starting compound: CDP <=> dCDP. Reaction R02024.
6. dCDP <=> dCTP. ATP + dCDP <=> ADP + dCTP (R02326, EC 2.7.4.6). Catalysed by nucleoside-diphosphate kinase: ndk.
7. New starting compound: UDP <=> dUDP. Reaction R02018.
8. dUDP <=> dUTP. Reaction R02331 (ndk), as in step 2 of module M00938.

[Purine degradation, xanthine => urea (module M00546, partly present)]
1. Xanthine <=> Urate. Reaction R02103 or R02107.
2. Urate <=> 5-Hydroxyisourate. Reaction R02106 or R09514.
3. 5-Hydroxyisourate <=> 5-Hydroxy-2-oxo-4-ureido-2,5-dihydro-1H-imidazole-5-carboxylate. 5-Hydroxyisourate + H2O <=> 5-Hydroxy-2-oxo-4-ureido-2,5-dihydro-1H-imidazole-5-carboxylate (R06601, EC 3.5.2.17). Catalysed by 5-hydroxyisourate hydrolase: uraH (V6L79_01855), uraH (V6L79_19075).
4. 5-Hydroxy-2-oxo-4-ureido-2,5-dihydro-1H-imidazole-5-carboxylate <=> (S)-Allantoin. 5-Hydroxy-2-oxo-4-ureido-2,5-dihydro-1H-imidazole-5-carboxylate <=> (S)-Allantoin + CO2 (R06604, EC 4.1.1.97). Catalysed by 2-oxo-4-hydroxy-4-carboxy-5-ureidoimidazoline decarboxylase: uraD (V6L79_19085).
5. (S)-Allantoin <=> Allantoate. (S)-Allantoin + H2O <=> Allantoate (R02425, EC 3.5.2.5). Catalysed by allantoinase: puuE (V6L79_19080).
6. Allantoate <=> Urea. Allantoate + H2O <=> (S)-Ureidoglycolate + Urea (R02422, EC 3.5.3.4). Catalysed by allantoicase: alc (V6L79_19090).

[Molybdenum cofactor biosynthesis, GTP => molybdenum cofactor (module M00880, partly present)]
1. GTP <=> (8S)-3',8-Cyclo-7,8-dihydroguanosine 5'-triphosphate. GTP + S-Adenosyl-L-methionine + Reduced acceptor <=> (8S)-3',8-Cyclo-7,8-dihydroguanosine 5'-triphosphate + 5'-Deoxyadenosine + L-Methionine + Acceptor (R09394, EC 4.1.99.22). Catalysed by GTP 3',8-cyclase: V6L79_09650.
2. (8S)-3',8-Cyclo-7,8-dihydroguanosine 5'-triphosphate <=> Precursor Z. (8S)-3',8-Cyclo-7,8-dihydroguanosine 5'-triphosphate + H2O <=> Precursor Z + Diphosphate (R11372, EC 4.6.1.17). Catalysed by cyclic pyranopterin monophosphate synthase: moaC (V6L79_22970).
3. Precursor Z <=> Molybdopterin. Precursor Z + 2 Thiocarboxy-[sulfur-carrier protein] <=> Molybdopterin + 2 Sulfur-carrier protein (R09395, EC 2.8.1.12). Catalysed by molybdopterin synthase catalytic subunit: moaE (V6L79_22960).
4. Molybdopterin <=> Adenylated molybdopterin. ATP + Molybdopterin <=> Diphosphate + Adenylated molybdopterin (R09726, EC 2.7.7.75). Catalysed by molybdopterin adenylyltransferase: moaB (V6L79_10055).
5. Adenylated molybdopterin <=> Molybdoenzyme molybdenum cofactor. Reaction R09735.

[Adenine ribonucleotide degradation, AMP => Urate (module M00958, partly present)]
1. AMP <=> IMP. Reaction R00181.
2. IMP <=> Inosine. IMP + H2O <=> Inosine + Orthophosphate (R01126, EC 3.1.3.5, 3.1.3.-). Catalysed by 5'/3'-nucleotidase: surE (V6L79_15305), surE (V6L79_22270); GMP/IMP 5'-nucleotidase: yrfG (V6L79_02030).
3. From the substrate of step 1: AMP <=> Adenosine. AMP + H2O <=> Adenosine + Orthophosphate (R00183, EC 3.1.3.5). Catalysed by 5'/3'-nucleotidase: surE.
4. Adenosine <=> Inosine. Adenosine + H2O <=> Inosine + Ammonia (R01560, EC 3.5.4.4). Catalysed by purine-nucleoside/S-methyl-5'-thioadenosine phosphorylase / adenosine deaminase: pgeF (V6L79_06800).
5. Inosine <=> Hypoxanthine. Inosine + Orthophosphate <=> Hypoxanthine + alpha-D-Ribose 1-phosphate (R01863, EC 2.4.2.1). Catalysed by purine-nucleoside/S-methyl-5'-thioadenosine phosphorylase / adenosine deaminase: pgeF.
6. Hypoxanthine <=> Xanthine. Reaction R01768 or R01769.
7. Xanthine <=> Urate. Reaction R02103 or R02107.

[C10-C20 isoprenoid biosynthesis, bacteria (module M00364, partly present)]
1. Dimethylallyl diphosphate + Isopentenyl diphosphate <=> Geranyl diphosphate. Dimethylallyl diphosphate + Isopentenyl diphosphate <=> Diphosphate + Geranyl diphosphate (R01658, EC 2.5.1.1). Catalysed by geranylgeranyl diphosphate synthase, type II: ispA (V6L79_05860).
2. Geranyl diphosphate + Isopentenyl diphosphate <=> trans,trans-Farnesyl diphosphate. Geranyl diphosphate + Isopentenyl diphosphate <=> Diphosphate + trans,trans-Farnesyl diphosphate (R02003, EC 2.5.1.10). Catalysed by geranylgeranyl diphosphate synthase, type II: ispA.
3. trans,trans-Farnesyl diphosphate + Isopentenyl diphosphate <=> Geranylgeranyl diphosphate. trans,trans-Farnesyl diphosphate + Isopentenyl diphosphate <=> Diphosphate + Geranylgeranyl diphosphate (R02061, EC 2.5.1.29). Catalysed by geranylgeranyl diphosphate synthase, type II: ispA.

[Pyrimidine ribonucleotide biosynthesis, UMP => UDP/UTP,CDP/CTP (module M00052, partly present)]
1. UMP <=> UDP. ATP + UMP <=> ADP + UDP (R00158, EC 2.7.4.22). Catalysed by uridylate kinase: pyrH (V6L79_22400).
2. UDP <=> UTP. ATP + UDP <=> ADP + UTP (R00156, EC 2.7.4.6). Catalysed by nucleoside-diphosphate kinase: ndk.
3. UTP <=> CTP. Reaction R00571 or R00573.
4. CTP <=> CDP. ATP + CDP <=> ADP + CTP (R00570, EC 2.7.4.6). Catalysed by nucleoside-diphosphate kinase: ndk.

[ADP-LDmanHep biosynthesis, sedoheptulose-7P => ADP-LDmanHep (module M00064, partly present)]
1. Sedoheptulose 7-phosphate <=> D-glycero-beta-D-manno-Heptose 7-phosphate. Reaction R05645.
2. D-glycero-beta-D-manno-Heptose 7-phosphate <=> D-glycero-beta-D-manno-Heptose 1,7-bisphosphate. ATP + D-glycero-beta-D-manno-Heptose 7-phosphate <=> ADP + D-glycero-beta-D-manno-Heptose 1,7-bisphosphate (R05646, EC 2.7.1.167). Catalysed by D-beta-D-heptose 7-phosphate kinase / D-beta-D-heptose 1-phosphate adenosyltransferase: hldE (V6L79_00975).
3. D-glycero-beta-D-manno-Heptose 1,7-bisphosphate <=> D-glycero-beta-D-manno-Heptose 1-phosphate. D-glycero-beta-D-manno-Heptose 1,7-bisphosphate + H2O <=> D-glycero-beta-D-manno-Heptose 1-phosphate + Orthophosphate (R05647, EC 3.1.3.82). Catalysed by D-glycero-D-manno-heptose 1,7-bisphosphate phosphatase: gmhB (V6L79_03165).
4. D-glycero-beta-D-manno-Heptose 1-phosphate <=> ADP-D-glycero-beta-D-manno-heptose. ATP + D-glycero-beta-D-manno-Heptose 1-phosphate <=> Diphosphate + ADP-D-glycero-beta-D-manno-heptose (R05644, EC 2.7.7.70). Catalysed by D-beta-D-heptose 7-phosphate kinase / D-beta-D-heptose 1-phosphate adenosyltransferase: hldE.
5. ADP-D-glycero-beta-D-manno-heptose <=> ADP-L-glycero-beta-D-manno-heptose. Reaction R05176.

[C1-unit interconversion, prokaryotes (module M00140, partly present)]
1. Tetrahydrofolate <=> 5,10-Methylenetetrahydrofolate. Reaction R00945 (glyA), as in step 4 of module M00975.
2. 5,10-Methylenetetrahydrofolate <=> 5,10-Methenyltetrahydrofolate. 5,10-Methylenetetrahydrofolate + NADP+ <=> 5,10-Methenyltetrahydrofolate + NADPH (R01220, EC 1.5.1.5). Catalysed by methylenetetrahydrofolate dehydrogenase (NADP+) / methenyltetrahydrofolate cyclohydrolase: folD (V6L79_20505).
3. 5,10-Methenyltetrahydrofolate <=> 10-Formyltetrahydrofolate. 5,10-Methenyltetrahydrofolate + H2O <=> 10-Formyltetrahydrofolate + H+ (R01655, EC 3.5.4.9). Catalysed by methylenetetrahydrofolate dehydrogenase (NADP+) / methenyltetrahydrofolate cyclohydrolase: folD.
4. 10-Formyltetrahydrofolate <=> Tetrahydrofolate. Reaction R00943.

[Isoleucine biosynthesis, pyruvate => 2-oxobutanoate (module M00535, partly present)]
1. Pyruvate <=> (R)-2-Methylmalate. Reaction R07399.
2. (R)-2-Methylmalate <=> 2-Methylmaleate. (R)-2-Methylmalate <=> 2-Methylmaleate + H2O (R03896, EC 4.2.1.35). Catalysed by 3-isopropylmalate/(R)-2-methylmalate dehydratase large subunit: leuC; 3-isopropylmalate/(R)-2-methylmalate dehydratase small subunit: leuD.
3. 2-Methylmaleate <=> D-erythro-3-Methylmalate. 2-Methylmaleate + H2O <=> D-erythro-3-Methylmalate (R03898, EC 4.2.1.35). Catalysed by 3-isopropylmalate/(R)-2-methylmalate dehydratase large subunit: leuC; 3-isopropylmalate/(R)-2-methylmalate dehydratase small subunit: leuD.
4. D-erythro-3-Methylmalate <=> 2-Oxobutanoate. 2-Oxobutanoate + CO2 + NADH + H+ <=> D-erythro-3-Methylmalate + NAD+ (R00994, EC 1.1.1.85). Catalysed by 3-isopropylmalate dehydrogenase: leuB.

[Trehalose biosynthesis, D-glucose-1P => trehalose (module M00565, partly present)]
1. D-Glucose 1-phosphate <=> ADP-glucose. Reaction R00948.
2. ADP-glucose <=> Amylose. ADP-glucose + Amylose <=> ADP + Amylose (R02421, EC 2.4.1.21). Catalysed by starch synthase: glgA (V6L79_12730).
3. Amylose <=> Starch (R02110, EC 2.4.1.18). Catalysed by 1,4-alpha-glucan branching enzyme: glgB (V6L79_12705).
4. Starch <=> Maltodextrin. Starch + n H2O <=> (n+1) Maltodextrin (R11261, EC 3.2.1.68). Catalysed by isoamylase: glgX (V6L79_12715).
5. Maltodextrin <=> 1-alpha-D-[(1->4)-alpha-D-Glucosyl](n-1)-alpha-D-glucopyranoside. Reaction R01824.
6. 1-alpha-D-[(1->4)-alpha-D-Glucosyl](n-1)-alpha-D-glucopyranoside <=> alpha,alpha-Trehalose. Reaction R11256.

[Methionine degradation (module M00035, partly present)]
1. L-Methionine <=> S-Adenosyl-L-methionine. Orthophosphate + Diphosphate + S-Adenosyl-L-methionine <=> ATP + L-Methionine + H2O (R00177, EC 2.5.1.6). Catalysed by S-adenosylmethionine synthetase: metK (V6L79_04775).
2. S-Adenosyl-L-methionine <=> S-Adenosyl-L-homocysteine. Reaction R04858.
3. S-Adenosyl-L-homocysteine <=> L-Homocysteine. S-Adenosyl-L-homocysteine + H2O <=> Adenosine + L-Homocysteine (R00192, EC 3.13.2.1). Catalysed by adenosylhomocysteinase: ahcY (V6L79_04675).
4. L-Serine + L-Homocysteine <=> L-Cystathionine. Reaction R01290.

[Polyamine biosynthesis, arginine => agmatine => putrescine => spermidine (module M00133, partly present)]
1. L-Arginine <=> Agmatine. L-Arginine <=> Agmatine + CO2 (R00566, EC 4.1.1.19). Catalysed by arginine decarboxylase: speA (V6L79_00295).
2. Agmatine <=> Putrescine. Agmatine + H2O <=> Putrescine + Urea (R01157, EC 3.5.3.11). Catalysed by agmatinase: speB (V6L79_22180).
3. New starting compound: S-Adenosyl-L-methionine <=> S-Adenosylmethioninamine. Reaction R00178.
4. S-Adenosylmethioninamine + Putrescine <=> Spermidine. Reaction R01920.

[Guanine ribonucleotide degradation, GMP => Urate (module M00959, partly present)]
1. GMP <=> Guanosine. GMP + H2O <=> Guanosine + Orthophosphate (R01227, EC 3.1.3.5, 3.1.3.-). Catalysed by 5'/3'-nucleotidase: surE; GMP/IMP 5'-nucleotidase: yrfG.
2. Guanosine <=> Guanine. Guanosine + Orthophosphate <=> Guanine + alpha-D-Ribose 1-phosphate (R02147, EC 2.4.2.1). Catalysed by purine-nucleoside/S-methyl-5'-thioadenosine phosphorylase / adenosine deaminase: pgeF.
3. Guanine <=> Xanthine. Reaction R01676.
4. Xanthine <=> Urate. Reaction R02103 or R02107.

[Further reactions]
Acetyl-CoA <=> Malonyl-CoA. ATP + Acetyl-CoA + HCO3- <=> ADP + Orthophosphate + Malonyl-CoA (R00742, EC 6.4.1.2). Catalysed by acetyl-CoA carboxylase, biotin carboxylase subunit: accC (V6L79_00340); acetyl-CoA carboxylase carboxyl transferase subunit beta: accD (V6L79_13090); acetyl-CoA carboxylase biotin carboxyl carrier protein: accB (V6L79_00335).
3-Hydroxypropionyl-CoA <=> Propenoyl-CoA. 3-Hydroxypropionyl-CoA <=> Propenoyl-CoA + H2O (R03045, EC 4.2.1.17). Catalysed by enoyl-CoA hydratase: V6L79_17415; 3-hydroxyacyl-CoA dehydrogenase / enoyl-CoA hydratase / 3-hydroxybutyryl-CoA epimerase / enoyl-CoA isomerase: fadB.
Malonyl-CoA + Acyl-carrier protein <=> Malonyl-[acyl-carrier protein]. Malonyl-CoA + Acyl-carrier protein <=> CoA + Malonyl-[acyl-carrier protein] (R01626, EC 2.3.1.39). Catalysed by [acyl-carrier-protein] S-malonyltransferase: fabD (V6L79_09600).
2-Hydroxy-2,4-pentadienoate <=> 4-Hydroxy-2-oxopentanoate. 2-Hydroxy-2,4-pentadienoate + H2O <=> 4-Hydroxy-2-oxopentanoate (R02601, EC 4.2.1.80). Catalysed by 2-keto-4-pentenoate hydratase: mhpD (V6L79_17970).
4-Hydroxy-2-oxopentanoate <=> Pyruvate + Acetaldehyde. Acetaldehyde + Pyruvate <=> 4-Hydroxy-2-oxopentanoate (R00750, EC 4.1.3.39). Catalysed by 4-hydroxy 2-oxovalerate aldolase: dmpG (V6L79_17980); 4-hydroxy-2-oxovalerate/4-hydroxy-2-oxohexanoate aldolase: dmpG (V6L79_14200).
Acetaldehyde <=> Acetyl-CoA. Acetaldehyde + CoA + NAD+ <=> Acetyl-CoA + NADH + H+ (R00228, EC 1.2.1.10). Catalysed by acetaldehyde/propanal dehydrogenase: V6L79_14205.
4-Hydroxy-2-oxohexanoic acid <=> Pyruvate + Propanal. Propanal + Pyruvate <=> 4-Hydroxy-2-oxohexanoic acid (R05298, EC 4.1.3.43). Catalysed by 4-hydroxy-2-oxovalerate/4-hydroxy-2-oxohexanoate aldolase: dmpG.
Propanal <=> Propanoyl-CoA. Propanal + NAD+ + CoA <=> Propanoyl-CoA + NADH + H+ (R09097, EC 1.2.1.87). Catalysed by acetaldehyde/propanal dehydrogenase: V6L79_14205.
Phosphoenolpyruvate <=> Oxaloacetate. Orthophosphate + Oxaloacetate <=> H2O + Phosphoenolpyruvate + CO2 (R00345, EC 4.1.1.31). Catalysed by phosphoenolpyruvate carboxylase: ppc (V6L79_22545).
Pyruvate <=> Oxaloacetate. ATP + Pyruvate + HCO3- <=> ADP + Orthophosphate + Oxaloacetate (R00344, EC 6.4.1.1). Catalysed by pyruvate carboxylase subunit B: oadA (V6L79_02750).
2-Oxoglutarate <=> L-Glutamate. L-Glutamate + NADP+ + H2O <=> 2-Oxoglutarate + Ammonia + NADPH + H+ (R00248, EC 1.4.1.13, 1.4.1.4). Catalysed by glutamate dehydrogenase (NADP+): gdhA (V6L79_06635); glutamate synthase (NADPH) large chain: gltB (V6L79_01325).
D-Erythrose 4-phosphate + Glycerone phosphate <=> Sedoheptulose 1,7-bisphosphate. Sedoheptulose 1,7-bisphosphate <=> Glycerone phosphate + D-Erythrose 4-phosphate (R01829, EC 4.1.2.13). Catalysed by fructose-bisphosphate aldolase, class II: fba.
5'-Methylthioadenosine <=> S-Methyl-5-thio-D-ribose 1-phosphate. 5'-Methylthioadenosine + Orthophosphate <=> Adenine + S-Methyl-5-thio-D-ribose 1-phosphate (R01402, EC 2.4.2.28). Catalysed by purine-nucleoside/S-methyl-5'-thioadenosine phosphorylase / adenosine deaminase: pgeF.
S-Methyl-5-thio-D-ribose 1-phosphate <=> S-Methyl-5-thio-D-ribulose 1-phosphate (R04420, EC 5.3.1.23). Catalysed by methylthioribose-1-phosphate isomerase: mtnA (V6L79_11675).
Cobalt-factor III <=> Cobalt-precorrin 4. S-Adenosyl-L-methionine + Cobalt-factor III + Reduced acceptor <=> S-Adenosyl-L-homocysteine + Cobalt-precorrin 4 + Acceptor (R11580, EC 2.1.1.272). Catalysed by cobalt-precorrin 5A hydrolase / cobalt-factor III methyltransferase / precorrin-3B C17-methyltransferase: cobJ.
Cobalt-precorrin 4 <=> Cobalt-precorrin 5A. Cobalt-precorrin 4 + S-Adenosyl-L-methionine <=> Cobalt-precorrin 5A + S-Adenosyl-L-homocysteine (R05810, EC 2.1.1.271). Catalysed by precorrin-4/cobalt-precorrin-4 C11-methyltransferase: cobM.
Cobalt-precorrin 5A <=> Cobalt-precorrin 5B. Cobalt-precorrin 5A + H2O <=> Cobalt-precorrin 5B + Acetaldehyde (R07772, EC 3.7.1.12). Catalysed by cobalt-precorrin 5A hydrolase / cobalt-factor III methyltransferase / precorrin-3B C17-methyltransferase: cobJ.
Cobalt-dihydro-precorrin 6 <=> Cobalt-precorrin 7. Cobalt-dihydro-precorrin 6 + S-Adenosyl-L-methionine <=> Cobalt-precorrin 7 + S-Adenosyl-L-homocysteine + CO2 (R07774, EC 2.1.1.196). Catalysed by precorrin-6B C5,15-methyltransferase / cobalt-precorrin-6B C5,C15-methyltransferase: cbiE.
Cobalt-precorrin 7 <=> Cobalt-precorrin 8. Cobalt-precorrin 7 + S-Adenosyl-L-methionine <=> Cobalt-precorrin 8 + S-Adenosyl-L-homocysteine (R07775, EC 2.1.1.289). Catalysed by precorrin-6B C5,15-methyltransferase / cobalt-precorrin-6B C5,C15-methyltransferase: cbiE.
trans-Anhydromevalonate 5-phosphate <=> Isopentenyl phosphate. trans-Anhydromevalonate 5-phosphate <=> Isopentenyl phosphate + CO2 (R12895, EC 4.1.1.126). Catalysed by flavin prenyltransferase: ubiX.
Phosphoenolpyruvate <=> Pyruvate. ATP + Pyruvate <=> ADP + Phosphoenolpyruvate (R00200, EC 2.7.1.40). Catalysed by pyruvate kinase: pyk (V6L79_20995).
5-Aminopentanoate <=> 5-Oxopentanoate. 5-Aminopentanoate + 2-Oxoglutarate <=> 5-Oxopentanoate + L-Glutamate (R02274, EC 2.6.1.48). Catalysed by 5-aminovalerate/4-aminobutyrate aminotransferase: gabT (V6L79_02380).
5-Oxopentanoate <=> Glutarate. 5-Oxopentanoate + NAD+ + H2O <=> Glutarate + NADH + H+ (R02401, EC 1.2.1.20). Catalysed by succinate-semialdehyde dehydrogenase / glutarate-semialdehyde dehydrogenase: gabD (V6L79_02390).
Chorismate <=> Isochorismate (R01717, EC 5.4.4.2). Catalysed by isochorismate synthase: V6L79_14760.
L-Lysine <=> D-Lysine (R00460, EC 5.1.1.10). Catalysed by amino-acid racemase: alr (V6L79_16630).
L-2-Aminoadipate 6-semialdehyde <=> L-2-Aminoadipate (R13037). Catalysed by L-aminoadipate-semialdehyde dehydrogenase: V6L79_00660.
2-Phosphoglycolate <=> Glycolate. 2-Phosphoglycolate + H2O <=> Glycolate + Orthophosphate (R01334, EC 3.1.3.18). Catalysed by phosphoglycolate phosphatase: V6L79_03595.
Glycolate + Oxygen <=> Glyoxylate + Hydrogen peroxide (R00475, EC 1.1.3.15). Catalysed by glycolate dehydrogenase FAD-linked subunit: glcD (V6L79_16400); glycolate dehydrogenase FAD-binding subunit: glcE (V6L79_16405); glycolate dehydrogenase iron-sulfur subunit: glcF (V6L79_16410).
GTP <=> 2,5-Diamino-6-(5-phospho-D-ribosylamino)pyrimidin-4(3H)-one. GTP + 4 H2O <=> Formate + 2,5-Diamino-6-(5-phospho-D-ribosylamino)pyrimidin-4(3H)-one + 2 Orthophosphate (R00425, EC 3.5.4.25). Catalysed by GTP cyclohydrolase II: ribA (V6L79_05835); 3,4-dihydroxy 2-butanone 4-phosphate synthase / GTP cyclohydrolase II: ribBA (V6L79_05815).
2,5-Diamino-6-(5-phospho-D-ribosylamino)pyrimidin-4(3H)-one <=> 5-Amino-6-(5'-phosphoribosylamino)uracil. 2,5-Diamino-6-(5-phospho-D-ribosylamino)pyrimidin-4(3H)-one + H2O <=> 5-Amino-6-(5'-phosphoribosylamino)uracil + Ammonia (R03459, EC 3.5.4.26). Catalysed by diaminohydroxyphosphoribosylaminopyrimidine deaminase / 5-amino-6-(5-phosphoribosylamino)uracil reductase: ribD (V6L79_05805).
5-Amino-6-(5'-phosphoribosylamino)uracil <=> 5-Amino-6-(5'-phospho-D-ribitylamino)uracil. 5-Amino-6-(5'-phospho-D-ribitylamino)uracil + NADP+ <=> 5-Amino-6-(5'-phosphoribosylamino)uracil + NADPH + H+ (R03458, EC 1.1.1.193). Catalysed by diaminohydroxyphosphoribosylaminopyrimidine deaminase / 5-amino-6-(5-phosphoribosylamino)uracil reductase: ribD.
D-Ribulose 5-phosphate <=> L-3,4-Dihydroxybutan-2-one 4-phosphate. D-Ribulose 5-phosphate <=> L-3,4-Dihydroxybutan-2-one 4-phosphate + Formate (R07281, EC 4.1.99.12). Catalysed by 3,4-dihydroxy 2-butanone 4-phosphate synthase / GTP cyclohydrolase II: ribBA.
Demethylmenaquinol <=> Menaquinol. Demethylmenaquinol + S-Adenosyl-L-methionine <=> Menaquinol + S-Adenosyl-L-homocysteine (R09736, EC 2.1.1.163). Catalysed by demethylmenaquinone methyltransferase / 2-methoxy-6-polyprenyl-1,4-benzoquinol methylase: ubiE.
D-Xylulose <=> D-Xylulose 5-phosphate. ATP + D-Xylulose <=> ADP + D-Xylulose 5-phosphate (R01639, EC 2.7.1.17). Catalysed by xylulokinase: xylB (V6L79_14875).
trans-2,3-Dihydroxycinnamate <=> 2-Hydroxy-6-ketononatrienedioate. trans-2,3-Dihydroxycinnamate + Oxygen <=> 2-Hydroxy-6-ketononatrienedioate (R06788, EC 1.13.11.16). Catalysed by 2,3-dihydroxyphenylpropionate 1,2-dioxygenase: mhpB (V6L79_17960).
5-Carboxy-2-pentenoyl-CoA <=> (3S)-3-Hydroxyadipyl-CoA. 5-Carboxy-2-pentenoyl-CoA + H2O <=> (3S)-3-Hydroxyadipyl-CoA (R06942, EC 4.2.1.17). Catalysed by enoyl-CoA hydratase: V6L79_17415; 3-hydroxyacyl-CoA dehydrogenase / enoyl-CoA hydratase / 3-hydroxybutyryl-CoA epimerase / enoyl-CoA isomerase: fadB.
(3S)-3-Hydroxyadipyl-CoA <=> 3-Oxoadipyl-CoA. (3S)-3-Hydroxyadipyl-CoA + NAD+ <=> 3-Oxoadipyl-CoA + NADH + H+ (R06941, EC 1.1.1.35). Catalysed by 3-hydroxyacyl-CoA dehydrogenase / enoyl-CoA hydratase / 3-hydroxybutyryl-CoA epimerase / enoyl-CoA isomerase: fadB.
Coproporphyrin III <=> Fe-coproporphyrin III. Fe-coproporphyrin III + 2 H+ <=> Coproporphyrin III + Fe2+ (R11329, EC 4.99.1.9). Catalysed by protoporphyrin/coproporphyrin ferrochelatase: hemH.
3-Methylbutanoyl-CoA <=> 3-Methylcrotonyl-CoA. 3-Methylbutanoyl-CoA + FAD <=> 3-Methylcrotonyl-CoA + FADH2 (R04095, EC 1.3.8.7). Catalysed by acyl-CoA dehydrogenase: V6L79_17270.
Oxaloacetate <=> L-Aspartate. L-Aspartate + 2-Oxoglutarate <=> Oxaloacetate + L-Glutamate (R00355, EC 2.6.1.1). Catalysed by aspartate aminotransferase: V6L79_06365.
Pyruvate <=> L-Alanine. L-Alanine + 2-Oxoglutarate <=> Pyruvate + L-Glutamate (R00258, EC 2.6.1.2). Catalysed by alanine-synthesizing transaminase: V6L79_09965.
N-Acetyl-L-citrulline <=> L-Citrulline. N-Acetyl-L-citrulline + H2O <=> Acetate + L-Citrulline (R09107, EC 3.5.1.16). Catalysed by acetylornithine deacetylase: argE.
N-(L-Arginino)succinate <=> L-Arginine + Fumarate. N-(L-Arginino)succinate <=> Fumarate + L-Arginine (R01086, EC 4.3.2.1). Catalysed by argininosuccinate lyase: argH (V6L79_02355).
Indoleglycerol phosphate <=> Indole. Indoleglycerol phosphate <=> Indole + D-Glyceraldehyde 3-phosphate (R02340, EC 4.2.1.20). Catalysed by tryptophan synthase alpha chain: trpA.
3-Methyl-2-oxobutanoic acid <=> 2-Dehydropantoate. 5,10-Methylenetetrahydrofolate + 3-Methyl-2-oxobutanoic acid + H2O <=> Tetrahydrofolate + 2-Dehydropantoate (R01226, EC 2.1.2.11). Catalysed by 3-methyl-2-oxobutanoate hydroxymethyltransferase: panB (V6L79_23995).
Pantetheine 4'-phosphate <=> Dephospho-CoA. ATP + Pantetheine 4'-phosphate <=> Diphosphate + Dephospho-CoA (R03035, EC 2.7.7.3). Catalysed by pantetheine-phosphate adenylyltransferase: coaD (V6L79_04425).
Acetyl phosphate <=> Acetyl-CoA. Acetyl-CoA + Orthophosphate <=> CoA + Acetyl phosphate (R00230, EC 2.3.1.8). Catalysed by phosphate acetyltransferase: pta (V6L79_23290).
L-Gulonate <=> L-Gulono-1,4-lactone. L-Gulono-1,4-lactone + H2O <=> L-Gulonate (R02933, EC 3.1.1.17). Catalysed by gluconolactonase: V6L79_16750.
5,10-Methylenetetrahydrofolate <=> 5-Methyltetrahydrofolate. 5-Methyltetrahydrofolate + NAD+ <=> 5,10-Methylenetetrahydrofolate + NADH + H+ (R07168, EC 1.5.1.54). Catalysed by methylenetetrahydrofolate reductase (NADH): metF (V6L79_04680).
2-Dehydro-3-deoxy-D-gluconate <=> 2-Dehydro-3-deoxy-6-phospho-D-gluconate. ATP + 2-Dehydro-3-deoxy-D-gluconate <=> ADP + 2-Dehydro-3-deoxy-6-phospho-D-gluconate (R01541, EC 2.7.1.45). Catalysed by 2-dehydro-3-deoxygluconokinase: V6L79_07490.
D-Galactonate <=> 2-Dehydro-3-deoxy-D-galactonate. D-Galactonate <=> 2-Dehydro-3-deoxy-D-galactonate + H2O (R03033, EC 4.2.1.6). Catalysed by galactonate dehydratase: dgoD (V6L79_09695).
Thiamin monophosphate <=> Thiamine. Thiamin monophosphate + H2O <=> Thiamine + Orthophosphate (R02135, EC 3.1.3.100). Catalysed by ribosome biogenesis GTPase / thiamine phosphate phosphatase: rsgA (V6L79_00835).
L-Glutamine <=> Carbamoyl phosphate. 2 ATP + L-Glutamine + HCO3- + H2O <=> 2 ADP + Orthophosphate + L-Glutamate + Carbamoyl phosphate (R00575, EC 6.3.5.5). Catalysed by carbamoyl-phosphate synthase large subunit: carB (V6L79_24115); carbamoyl-phosphate synthase small subunit: carA (V6L79_24120).
Orotate + 5-Phospho-alpha-D-ribose 1-diphosphate <=> Orotidine 5'-phosphate. Orotidine 5'-phosphate + Diphosphate <=> Orotate + 5-Phospho-alpha-D-ribose 1-diphosphate (R01870, EC 2.4.2.10). Catalysed by orotate phosphoribosyltransferase: pyrE (V6L79_03870).
Orotidine 5'-phosphate <=> UMP. Orotidine 5'-phosphate <=> UMP + CO2 (R00965, EC 4.1.1.23). Catalysed by orotidine-5'-phosphate decarboxylase: pyrF (V6L79_11800).
Isocitrate <=> Glyoxylate. Isocitrate <=> Succinate + Glyoxylate (R00479, EC 4.1.3.1). Catalysed by isocitrate/methylisocitrate lyase: aceA.
UDP-L-Ara4FN <=> Undecaprenyl phosphate alpha-L-Ara4FN. UDP-L-Ara4FN + di-trans,poly-cis-Undecaprenyl phosphate <=> Undecaprenyl phosphate alpha-L-Ara4FN + UDP (R07661, EC 2.4.2.53). Catalysed by undecaprenyl-phosphate 4-deoxy-4-formamido-L-arabinose transferase: arnC (V6L79_14990).
Undecaprenyl phosphate alpha-L-Ara4FN <=> Undecaprenyl phosphate alpha-L-Ara4N. Undecaprenyl phosphate alpha-L-Ara4FN + H2O <=> Undecaprenyl phosphate alpha-L-Ara4N + Formate (R07662, EC 3.5.1.-). Catalysed by undecaprenyl phosphate-alpha-L-ara4FN deformylase: arnD (V6L79_14980).
L-Threonine <=> 2-Oxobutanoate. L-Threonine <=> 2-Oxobutanoate + Ammonia (R00996, EC 4.3.1.19). Catalysed by threonine dehydratase: V6L79_17655.
7,8-Dihydroneopterin 3'-triphosphate <=> 6-Pyruvoyltetrahydropterin. 7,8-Dihydroneopterin 3'-triphosphate <=> 6-Pyruvoyltetrahydropterin + Triphosphate (R04286, EC 4.2.3.12). Catalysed by 6-pyruvoyltetrahydropterin/6-carboxytetrahydropterin synthase: queD.
L-Serine <=> O-Acetyl-L-serine. L-Serine + Acetyl-CoA <=> O-Acetyl-L-serine + CoA (R00586, EC 2.3.1.30). Catalysed by serine O-acetyltransferase: epsC (V6L79_03420), cysE (V6L79_07800).
D-Mannonate <=> 2-Dehydro-3-deoxy-D-gluconate. D-Mannonate <=> 2-Dehydro-3-deoxy-D-gluconate + H2O (R05606, EC 4.2.1.8). Catalysed by mannonate dehydratase: manD (V6L79_07495).
(R)-Pantoate + beta-Alanine <=> Pantothenate. ATP + (R)-Pantoate + beta-Alanine <=> AMP + Diphosphate + Pantothenate (R02473, EC 6.3.2.1). Catalysed by pantoate--beta-alanine ligase: panC (V6L79_24000).
O-Phospho-L-homoserine <=> L-Threonine. O-Phospho-L-homoserine + H2O <=> L-Threonine + Orthophosphate (R01466, EC 4.2.3.1). Catalysed by threonine synthase: thrC (V6L79_22675).
Dephospho-CoA <=> CoA. ATP + Dephospho-CoA <=> ADP + CoA (R00130, EC 2.7.1.24). Catalysed by dephospho-CoA kinase: coaE (V6L79_06870).
8-Amino-7-(carboxyamino)nonanoate <=> Dethiobiotin. 8-Amino-7-(carboxyamino)nonanoate + ATP <=> Dethiobiotin + ADP + Orthophosphate (R12934, EC 6.3.3.3). Catalysed by dethiobiotin synthetase: bioD.
1D-myo-Inositol 3-phosphate <=> myo-Inositol. 1D-myo-Inositol 3-phosphate + H2O <=> myo-Inositol + Orthophosphate (R01187, EC 3.1.3.25). Catalysed by myo-inositol-1(or 4)-monophosphatase: suhB (V6L79_07790).
N-Acetylputrescine <=> N4-Acetylaminobutanal. N-Acetylputrescine + H2O + Oxygen <=> N4-Acetylaminobutanal + Ammonia + Hydrogen peroxide (R04025, EC 1.4.3.4). Catalysed by monoamine oxidase: V6L79_18070.
6-Phospho-D-gluconate <=> 2-Dehydro-3-deoxy-6-phospho-D-gluconate. 6-Phospho-D-gluconate <=> 2-Dehydro-3-deoxy-6-phospho-D-gluconate + H2O (R02036, EC 4.2.1.12). Catalysed by phosphogluconate dehydratase: edd (V6L79_21825).
L-Glutamate <=> L-Glutamyl 5-phosphate. ATP + L-Glutamate <=> ADP + L-Glutamyl 5-phosphate (R00239, EC 2.7.2.11). Catalysed by glutamate 5-kinase: proB (V6L79_06710).
sn-Glycerol 3-phosphate <=> 1-Acyl-sn-glycerol 3-phosphate. sn-Glycerol 3-phosphate + Acyl-CoA <=> 1-Acyl-sn-glycerol 3-phosphate + CoA (R00851, EC 2.3.1.15). Catalysed by glycerol-3-phosphate O-acyltransferase: plsB (V6L79_22485).
1-Acyl-sn-glycerol 3-phosphate <=> Phosphatidate. Phosphatidate + CoA <=> 1-Acyl-sn-glycerol 3-phosphate + Acyl-CoA (R02241, EC 2.3.1.51). Catalysed by 1-acyl-sn-glycerol-3-phosphate acyltransferase: V6L79_03160.
4-Amino-5-hydroxymethyl-2-methylpyrimidine diphosphate + 4-Methyl-5-(2-phosphooxyethyl)thiazole <=> Thiamin monophosphate. 4-Amino-5-hydroxymethyl-2-methylpyrimidine diphosphate + 4-Methyl-5-(2-phosphooxyethyl)thiazole <=> Diphosphate + Thiamin monophosphate (R03223, EC 2.5.1.3). Catalysed by thiamine-phosphate pyrophosphorylase: thiE.
D-glycero-alpha-D-manno-Heptose 1,7-bisphosphate <=> D-glycero-alpha-D-manno-Heptose 1-phosphate. D-glycero-alpha-D-manno-Heptose 1,7-bisphosphate + H2O <=> D-glycero-alpha-D-manno-Heptose 1-phosphate + Orthophosphate (R09771, EC 3.1.3.83). Catalysed by D-glycero-D-manno-heptose 1,7-bisphosphate phosphatase: gmhB.
3-(Methylthio)propanoyl-CoA <=> 3-(Methylthio)acryloyl-CoA. 3-(Methylthio)propanoyl-CoA + Acceptor <=> 3-(Methylthio)acryloyl-CoA + Reduced acceptor (R11130, EC 1.3.99.41). Catalysed by 3-(methylsulfanyl)propanoyl-CoA dehydrogenase: V6L79_05135, V6L79_15435, V6L79_16990.
N-Acetylmuramic acid 6-phosphate <=> N-Acetylmuramate. N-Acetylmuramic acid 6-phosphate + H2O <=> N-Acetylmuramate + Orthophosphate (R11785, EC 3.1.3.105). Catalysed by N-acetyl-D-muramate 6-phosphate phosphatase: mupP (V6L79_11660).
4-Aminobutanoate <=> Succinate semialdehyde. 4-Aminobutanoate + 2-Oxoglutarate <=> Succinate semialdehyde + L-Glutamate (R01648, EC 2.6.1.19). Catalysed by 5-aminovalerate/4-aminobutyrate aminotransferase: gabT.
Succinate semialdehyde <=> Succinate. Succinate semialdehyde + NAD+ + H2O <=> Succinate + NADH + H+ (R00713, EC 1.2.1.16). Catalysed by succinate-semialdehyde dehydrogenase / glutarate-semialdehyde dehydrogenase: gabD.
Succinate semialdehyde <=> Succinate. Succinate semialdehyde + NADP+ + H2O <=> Succinate + NADPH + H+ (R00714, EC 1.2.1.16, 1.2.1.79). Catalysed by succinate-semialdehyde dehydrogenase / glutarate-semialdehyde dehydrogenase: gabD.
L-Ornithine <=> D-Ornithine (R00672, EC 5.1.1.10). Catalysed by amino-acid racemase: alr.
L-Arogenate <=> L-Phenylalanine. L-Arogenate <=> L-Phenylalanine + H2O + CO2 (R00691, EC 4.2.1.51). Catalysed by chorismate mutase / prephenate dehydratase: pheA.
L-Ornithine <=> Putrescine. L-Ornithine <=> Putrescine + CO2 (R00670, EC 4.1.1.17). Catalysed by ornithine decarboxylase: V6L79_06980.
Starch <=> D-Glucose 1-phosphate. Starch + Orthophosphate <=> Amylose + D-Glucose 1-phosphate (R02111, EC 2.4.1.1). Catalysed by 4-alpha-glucanotransferase: malQ (V6L79_12725).
D-Glucose 1-phosphate <=> D-Glucose 6-phosphate (R08639, EC 5.4.2.2). Catalysed by phosphoglucomutase: pgm.
Thiosulfate <=> Tetrathionate. 2 Thiosulfate + 2 Ferricytochrome c <=> Tetrathionate + 2 Ferrocytochrome c (R00029, EC 1.8.2.2). Catalysed by thiosulfate dehydrogenase: V6L79_15355.
Hexadecanoic acid <=> Palmitoyl-CoA. ATP + Hexadecanoic acid + CoA <=> AMP + Palmitoyl-CoA + Diphosphate (R01280, EC 6.2.1.3). Catalysed by long-chain-fatty-acid---CoA ligase: fadD1 (V6L79_21710), fadD2 (V6L79_21715).
